A KEGG organism pathway
Organism: Hydrogenovibrio thermophilus (Prokaryotes > Bacteria > other Gammaproteobacteria > Hydrogenovibrio) (part 1 of 2)
The steps and any description are KEGG's general ones. This genome's genes are matched to them by orthology.

Reaction sequence 1
1) Pyruvate <=> (S)-2-Acetolactate. (S)-2-Acetolactate + CO2 <=> 2 Pyruvate (R00226, EC 2.2.1.6). Catalysed by acetolactate synthase I/II/III large subunit: EPV75_00435, EPV75_03835, EPV75_11285; acetolactate synthase I/III small subunit: ilvN (EPV75_03840).
2) (S)-2-Acetolactate <=> 3-Hydroxy-3-methyl-2-oxobutanoic acid (R05071, EC 1.1.1.86). Catalysed by ketol-acid reductoisomerase: ilvC (EPV75_03845).
3) 3-Hydroxy-3-methyl-2-oxobutanoic acid <=> (R)-2,3-Dihydroxy-3-methylbutanoate. (R)-2,3-Dihydroxy-3-methylbutanoate + NADP+ <=> 3-Hydroxy-3-methyl-2-oxobutanoic acid + NADPH + H+ (R04440, EC 1.1.1.86). Catalysed by ketol-acid reductoisomerase: ilvC.
- Alternative to steps 2-3: (S)-2-Acetolactate => (R)-2,3-Dihydroxy-3-methylbutanoate. (R)-2,3-Dihydroxy-3-methylbutanoate + NADP+ <=> (S)-2-Acetolactate + NADPH + H+ (R04439, EC 1.1.1.86). Catalysed by ketol-acid reductoisomerase: ilvC.
4) (R)-2,3-Dihydroxy-3-methylbutanoate <=> 3-Methyl-2-oxobutanoic acid. (R)-2,3-Dihydroxy-3-methylbutanoate <=> 3-Methyl-2-oxobutanoic acid + H2O (R04441, EC 4.2.1.9). Catalysed by dihydroxy-acid dehydratase: EPV75_03645.
5) 3-Methyl-2-oxobutanoic acid <=> L-Valine. L-Valine + 2-Oxoglutarate <=> 3-Methyl-2-oxobutanoic acid + L-Glutamate (R01214, EC 2.6.1.42). Catalysed by branched-chain amino acid aminotransferase: EPV75_03290, ilvE (EPV75_04920).
6) New starting compound: 2-Oxobutanoate <=> (S)-2-Aceto-2-hydroxybutanoate. Pyruvate + 2-Oxobutanoate <=> (S)-2-Aceto-2-hydroxybutanoate + CO2 (R08648, EC 2.2.1.6). Catalysed by acetolactate synthase I/II/III large subunit: EPV75_00435, EPV75_03835, EPV75_11285; acetolactate synthase I/III small subunit: ilvN.
7) (S)-2-Aceto-2-hydroxybutanoate <=> (R)-3-Hydroxy-3-methyl-2-oxopentanoate (R05069, EC 1.1.1.86). Catalysed by ketol-acid reductoisomerase: ilvC.
8) (R)-3-Hydroxy-3-methyl-2-oxopentanoate <=> (R)-2,3-Dihydroxy-3-methylpentanoate. (R)-2,3-Dihydroxy-3-methylpentanoate + NADP+ <=> (R)-3-Hydroxy-3-methyl-2-oxopentanoate + NADPH + H+ (R05068, EC 1.1.1.86). Catalysed by ketol-acid reductoisomerase: ilvC.
9) (R)-2,3-Dihydroxy-3-methylpentanoate <=> (S)-3-Methyl-2-oxopentanoic acid. (R)-2,3-Dihydroxy-3-methylpentanoate <=> (S)-3-Methyl-2-oxopentanoic acid + H2O (R05070, EC 4.2.1.9). Catalysed by dihydroxy-acid dehydratase: EPV75_03645.
10) (S)-3-Methyl-2-oxopentanoic acid <=> L-Isoleucine. L-Isoleucine + 2-Oxoglutarate <=> (S)-3-Methyl-2-oxopentanoic acid + L-Glutamate (R02199, EC 2.6.1.42). Catalysed by branched-chain amino acid aminotransferase: EPV75_03290, ilvE.

Reaction sequence 2
1) 5-Phospho-alpha-D-ribose 1-diphosphate <=> 1-(5-Phospho-D-ribosyl)-ATP. 1-(5-Phospho-D-ribosyl)-ATP + Diphosphate <=> ATP + 5-Phospho-alpha-D-ribose 1-diphosphate (R01071, EC 2.4.2.17). Catalysed by ATP phosphoribosyltransferase: EPV75_05585; ATP phosphoribosyltransferase regulatory subunit: EPV75_06040.
2) 1-(5-Phospho-D-ribosyl)-ATP <=> Phosphoribosyl-AMP. 1-(5-Phospho-D-ribosyl)-ATP + H2O <=> Phosphoribosyl-AMP + Diphosphate (R04035, EC 3.6.1.31). Catalysed by phosphoribosyl-ATP pyrophosphohydrolase: EPV75_10860.
3) Phosphoribosyl-AMP <=> 5-(5-Phospho-D-ribosylaminoformimino)-1-(5-phosphoribosyl)-imidazole-4-carboxamide. Phosphoribosyl-AMP + H2O <=> 5-(5-Phospho-D-ribosylaminoformimino)-1-(5-phosphoribosyl)-imidazole-4-carboxamide (R04037, EC 3.5.4.19). Catalysed by phosphoribosyl-AMP cyclohydrolase: hisI (EPV75_01630).
4) 5-(5-Phospho-D-ribosylaminoformimino)-1-(5-phosphoribosyl)-imidazole-4-carboxamide <=> N-(5'-Phospho-D-1'-ribulosylformimino)-5-amino-1-(5''-phospho-D-ribosyl)-4-imidazolecarboxamide (R04640, EC 5.3.1.16). Catalysed by phosphoribosylformimino-5-aminoimidazole carboxamide ribotide isomerase: hisA (EPV75_10850).
5) N-(5'-Phospho-D-1'-ribulosylformimino)-5-amino-1-(5''-phospho-D-ribosyl)-4-imidazolecarboxamide <=> D-erythro-1-(Imidazol-4-yl)glycerol 3-phosphate. N-(5'-Phospho-D-1'-ribulosylformimino)-5-amino-1-(5''-phospho-D-ribosyl)-4-imidazolecarboxamide + L-Glutamine <=> D-erythro-1-(Imidazol-4-yl)glycerol 3-phosphate + 1-(5'-Phosphoribosyl)-5-amino-4-imidazolecarboxamide + L-Glutamate (R04558, EC 4.3.2.10). Catalysed by imidazole glycerol-phosphate synthase subunit HisF: hisF (EPV75_10855); imidazole glycerol-phosphate synthase subunit HisH: hisH (EPV75_10845).
6) D-erythro-1-(Imidazol-4-yl)glycerol 3-phosphate <=> 3-(Imidazol-4-yl)-2-oxopropyl phosphate. D-erythro-1-(Imidazol-4-yl)glycerol 3-phosphate <=> 3-(Imidazol-4-yl)-2-oxopropyl phosphate + H2O (R03457, EC 4.2.1.19). Catalysed by imidazoleglycerol-phosphate dehydratase: hisB (EPV75_10840).
7) 3-(Imidazol-4-yl)-2-oxopropyl phosphate <=> L-Histidinol phosphate. L-Histidinol phosphate + 2-Oxoglutarate <=> 3-(Imidazol-4-yl)-2-oxopropyl phosphate + L-Glutamate (R03243, EC 2.6.1.9). Catalysed by histidinol-phosphate aminotransferase: EPV75_03605, EPV75_06575.
8) L-Histidinol phosphate <=> L-Histidinol. L-Histidinol phosphate + H2O <=> L-Histidinol + Orthophosphate (R03013, EC 3.1.3.15). Catalysed by histidinol-phosphatase: EPV75_05650.
9) L-Histidinol <=> L-Histidinal. L-Histidinol + NAD+ <=> L-Histidinal + NADH + H+ (R03012, EC 1.1.1.23). Catalysed by histidinol dehydrogenase: hisD (EPV75_05590).
10) L-Histidinal <=> L-Histidine. L-Histidinal + H2O + NAD+ <=> L-Histidine + NADH + H+ (R01163, EC 1.1.1.23). Catalysed by histidinol dehydrogenase: hisD.

Reaction sequence 3
1) L-Glutamate <=> L-Glutamyl-tRNA(Glu). tRNA(Glu) + L-Glutamate + ATP <=> L-Glutamyl-tRNA(Glu) + Diphosphate + AMP (R05578, EC 6.1.1.17). Catalysed by glutamyl-tRNA synthetase: EPV75_06715.
2) L-Glutamyl-tRNA(Glu) <=> (S)-4-Amino-5-oxopentanoate. L-Glutamyl-tRNA(Glu) + NADPH + H+ <=> (S)-4-Amino-5-oxopentanoate + tRNA(Glu) + NADP+ (R04109, EC 1.2.1.70). Catalysed by glutamyl-tRNA reductase: EPV75_02365.
3) (S)-4-Amino-5-oxopentanoate <=> 5-Aminolevulinate. 5-Aminolevulinate <=> (S)-4-Amino-5-oxopentanoate (R02272, EC 5.4.3.8). Catalysed by glutamate-1-semialdehyde 2,1-aminomutase: hemL (EPV75_08465).
4) 5-Aminolevulinate <=> Porphobilinogen. 2 5-Aminolevulinate <=> Porphobilinogen + 2 H2O (R00036, EC 4.2.1.24). Catalysed by porphobilinogen synthase: hemB (EPV75_01055).
5) Porphobilinogen <=> Hydroxymethylbilane. 4 Porphobilinogen + H2O <=> Hydroxymethylbilane + 4 Ammonia (R00084, EC 2.5.1.61). Catalysed by hydroxymethylbilane synthase: EPV75_00790.
6) Hydroxymethylbilane <=> Uroporphyrinogen III. Hydroxymethylbilane <=> Uroporphyrinogen III + H2O (R03165, EC 4.2.1.75). Catalysed by uroporphyrinogen-III synthase: EPV75_00795.
7) Uroporphyrinogen III <=> Coproporphyrinogen III. Uroporphyrinogen III <=> Coproporphyrinogen III + 4 CO2 (R03197, EC 4.1.1.37). Catalysed by uroporphyrinogen decarboxylase: EPV75_00885.
8) Coproporphyrinogen III <=> Protoporphyrinogen IX. Coproporphyrinogen III + Oxygen <=> Protoporphyrinogen IX + 2 CO2 + 2 H2O (R03220, EC 1.3.3.3). Catalysed by coproporphyrinogen III oxidase: EPV75_00210. Alternatively: Coproporphyrinogen III + 2 S-Adenosyl-L-methionine <=> Protoporphyrinogen IX + 2 CO2 + 2 L-Methionine + 2 5'-Deoxyadenosine (R06895, EC 1.3.98.3). Catalysed by oxygen-independent coproporphyrinogen III oxidase: hemN (EPV75_03115).
9) Protoporphyrinogen IX => Protoporphyrin. Protoporphyrinogen IX + 3 Acceptor <=> Protoporphyrin + 3 Reduced acceptor (R12605, EC 1.3.99.-). Catalysed by protoporphyrinogen IX oxidase: EPV75_07250.
10) Protoporphyrin <=> Heme. Protoporphyrin + Fe2+ <=> Heme + 2 H+ (R00310, EC 4.98.1.1). Catalysed by protoporphyrin/coproporphyrin ferrochelatase: EPV75_10310.

Reaction sequence 4
1) L-Glutamyl-tRNA(Glu) <=> (S)-4-Amino-5-oxopentanoate. Reaction R04109 (EPV75_02365), as in step 2 of reaction sequence 3.
2) (S)-4-Amino-5-oxopentanoate <=> 5-Aminolevulinate. Reaction R02272 (hemL), as in step 3 of reaction sequence 3.
3) 5-Aminolevulinate <=> Porphobilinogen. Reaction R00036 (hemB), as in step 4 of reaction sequence 3.
4) Porphobilinogen <=> Hydroxymethylbilane. Reaction R00084 (EPV75_00790), as in step 5 of reaction sequence 3.
5) Hydroxymethylbilane <=> Uroporphyrinogen III. Reaction R03165 (EPV75_00795), as in step 6 of reaction sequence 3.
6) Uroporphyrinogen III <=> Precorrin 2. 2 S-Adenosyl-L-methionine + Uroporphyrinogen III <=> 2 S-Adenosyl-L-homocysteine + Precorrin 2 (R03194, EC 2.1.1.107). Catalysed by uroporphyrin-III C-methyltransferase / precorrin-2 dehydrogenase / sirohydrochlorin ferrochelatase: cobA (EPV75_04795).
7) Precorrin 2 <=> Sirohydrochlorin. Precorrin 2 + NAD+ <=> Sirohydrochlorin + NADH + H+ (R03947, EC 1.3.1.76). Catalysed by uroporphyrin-III C-methyltransferase / precorrin-2 dehydrogenase / sirohydrochlorin ferrochelatase: cobA.
8) Sirohydrochlorin <=> Siroheme. Siroheme + 2 H+ <=> Fe2+ + Sirohydrochlorin (R02864, EC 4.99.1.4). Catalysed by uroporphyrin-III C-methyltransferase / precorrin-2 dehydrogenase / sirohydrochlorin ferrochelatase: cobA.

Reaction sequence 5
1) Phosphoenolpyruvate + D-Erythrose 4-phosphate <=> 2-Dehydro-3-deoxy-D-arabino-heptonate 7-phosphate. Phosphoenolpyruvate + D-Erythrose 4-phosphate + H2O <=> 2-Dehydro-3-deoxy-D-arabino-heptonate 7-phosphate + Orthophosphate (R01826, EC 2.5.1.54). Catalysed by 3-deoxy-7-phosphoheptulonate synthase: aroG (EPV75_07560).
2) 2-Dehydro-3-deoxy-D-arabino-heptonate 7-phosphate <=> 3-Dehydroquinate. 2-Dehydro-3-deoxy-D-arabino-heptonate 7-phosphate <=> 3-Dehydroquinate + Orthophosphate (R03083, EC 4.2.3.4). Catalysed by 3-dehydroquinate synthase: EPV75_11740.
3) 3-Dehydroquinate <=> 3-Dehydroshikimate. 3-Dehydroquinate <=> 3-Dehydroshikimate + H2O (R03084, EC 4.2.1.10). Catalysed by 3-dehydroquinate dehydratase II: aroQ (EPV75_02830).
4) 3-Dehydroshikimate <=> Shikimate. Shikimate + NADP+ <=> 3-Dehydroshikimate + NADPH + H+ (R02413, EC 1.1.1.25). Catalysed by shikimate dehydrogenase: EPV75_01050.
5) Shikimate <=> Shikimate 3-phosphate. ATP + Shikimate <=> ADP + Shikimate 3-phosphate (R02412, EC 2.7.1.71). Catalysed by shikimate kinase: aroK (EPV75_11745).
6) Shikimate 3-phosphate <=> 5-O-(1-Carboxyvinyl)-3-phosphoshikimate. Phosphoenolpyruvate + Shikimate 3-phosphate <=> Orthophosphate + 5-O-(1-Carboxyvinyl)-3-phosphoshikimate (R03460, EC 2.5.1.19). Catalysed by 3-phosphoshikimate 1-carboxyvinyltransferase: aroA (EPV75_06585).
7) 5-O-(1-Carboxyvinyl)-3-phosphoshikimate <=> Chorismate. 5-O-(1-Carboxyvinyl)-3-phosphoshikimate <=> Chorismate + Orthophosphate (R01714, EC 4.2.3.5). Catalysed by chorismate synthase: EPV75_08270.

Reaction sequence 6
1) Chorismate <=> Anthranilate. Chorismate + Ammonia <=> Anthranilate + Pyruvate + H2O (R00985, EC 4.1.3.27). Catalysed by anthranilate synthase component I: EPV75_01845; anthranilate synthase component II: EPV75_01850. Alternatively: Chorismate + L-Glutamine <=> Anthranilate + Pyruvate + L-Glutamate (R00986, EC 4.1.3.27). Catalysed by anthranilate synthase component I: EPV75_01845; anthranilate synthase component II: EPV75_01850.
2) Anthranilate <=> N-(5-Phospho-D-ribosyl)anthranilate. N-(5-Phospho-D-ribosyl)anthranilate + Diphosphate <=> Anthranilate + 5-Phospho-alpha-D-ribose 1-diphosphate (R01073, EC 2.4.2.18). Catalysed by anthranilate phosphoribosyltransferase: trpD (EPV75_01855).
3) N-(5-Phospho-D-ribosyl)anthranilate <=> 1-(2-Carboxyphenylamino)-1-deoxy-D-ribulose 5-phosphate (R03509, EC 5.3.1.24). Catalysed by phosphoribosylanthranilate isomerase: EPV75_04565.
4) 1-(2-Carboxyphenylamino)-1-deoxy-D-ribulose 5-phosphate <=> Indoleglycerol phosphate. 1-(2-Carboxyphenylamino)-1-deoxy-D-ribulose 5-phosphate <=> Indoleglycerol phosphate + CO2 + H2O (R03508, EC 4.1.1.48). Catalysed by indole-3-glycerol phosphate synthase: trpC (EPV75_01860).
5) Indoleglycerol phosphate <=> L-Tryptophan. L-Serine + Indoleglycerol phosphate <=> L-Tryptophan + D-Glyceraldehyde 3-phosphate + H2O (R02722, EC 4.2.1.20). Catalysed by tryptophan synthase alpha chain: EPV75_04575; tryptophan synthase beta chain: trpB (EPV75_04570), trpB (EPV75_11045).

Reaction sequence 7
1) L-Aspartate <=> 4-Phospho-L-aspartate. ATP + L-Aspartate <=> ADP + 4-Phospho-L-aspartate (R00480, EC 2.7.2.4). Catalysed by aspartate kinase: EPV75_03220, EPV75_08520.
2) 4-Phospho-L-aspartate <=> L-Aspartate 4-semialdehyde. L-Aspartate 4-semialdehyde + Orthophosphate + NADP+ <=> 4-Phospho-L-aspartate + NADPH + H+ (R02291, EC 1.2.1.11). Catalysed by aspartate-semialdehyde dehydrogenase: EPV75_04555.
3) L-Aspartate 4-semialdehyde <=> L-Homoserine. L-Homoserine + NAD+ <=> L-Aspartate 4-semialdehyde + NADH + H+ (R01773, EC 1.1.1.3). Catalysed by homoserine dehydrogenase: EPV75_06910. Alternatively: L-Homoserine + NADP+ <=> L-Aspartate 4-semialdehyde + NADPH + H+ (R01775, EC 1.1.1.3). Catalysed by homoserine dehydrogenase: EPV75_06910.
4) L-Homoserine <=> O-Phospho-L-homoserine. ATP + L-Homoserine <=> ADP + O-Phospho-L-homoserine (R01771, EC 2.7.1.39). Catalysed by homoserine kinase type II: EPV75_00395.
5) O-Phospho-L-homoserine <=> L-Threonine. O-Phospho-L-homoserine + H2O <=> L-Threonine + Orthophosphate (R01466, EC 4.2.3.1). Catalysed by threonine synthase: EPV75_06900.

Reaction sequence 8
1) 3-Methyl-2-oxobutanoic acid + Acetyl-CoA <=> alpha-Isopropylmalate. alpha-Isopropylmalate + CoA <=> Acetyl-CoA + 3-Methyl-2-oxobutanoic acid + H2O (R01213, EC 2.3.3.13). Catalysed by 2-isopropylmalate synthase: EPV75_03705, EPV75_10370.
2) alpha-Isopropylmalate <=> (2R,3S)-3-Isopropylmalate. alpha-Isopropylmalate <=> 2-Isopropylmaleate + H2O (R03968, EC 4.2.1.33). Catalysed by 3-isopropylmalate/(R)-2-methylmalate dehydratase large subunit: leuC (EPV75_04530); 3-isopropylmalate/(R)-2-methylmalate dehydratase small subunit: leuD (EPV75_04535). Then: (2R,3S)-3-Isopropylmalate <=> 2-Isopropylmaleate + H2O (R04001, EC 4.2.1.33). Catalysed by 3-isopropylmalate/(R)-2-methylmalate dehydratase large subunit: leuC; 3-isopropylmalate/(R)-2-methylmalate dehydratase small subunit: leuD.
3) (2R,3S)-3-Isopropylmalate => 4-Methyl-2-oxopentanoate. (2R,3S)-3-Isopropylmalate + NAD+ <=> (2S)-2-Isopropyl-3-oxosuccinate + NADH + H+ (R04426, EC 1.1.1.85). Catalysed by 3-isopropylmalate dehydrogenase: leuB (EPV75_04540). Then: 4-Methyl-2-oxopentanoate + CO2 <=> (2S)-2-Isopropyl-3-oxosuccinate (R01652). Non-enzymatic.

Reaction sequence 9
1) D-Glucose 1-phosphate <=> dTDP-glucose. dTTP + D-Glucose 1-phosphate <=> Diphosphate + dTDP-glucose (R02328, EC 2.7.7.24). Catalysed by glucose-1-phosphate thymidylyltransferase: rfbA (EPV75_08995).
2) dTDP-glucose <=> dTDP-4-oxo-6-deoxy-D-glucose. dTDP-glucose <=> dTDP-4-oxo-6-deoxy-D-glucose + H2O (R06513, EC 4.2.1.46). Catalysed by dTDP-glucose 4,6-dehydratase: rfbB (EPV75_08980).
3) dTDP-4-oxo-6-deoxy-D-glucose <=> dTDP-4-dehydro-beta-L-rhamnose (R06514, EC 5.1.3.13). Catalysed by dTDP-4-dehydrorhamnose 3,5-epimerase: rfbC (EPV75_08950), rfbC (EPV75_08990).
4) dTDP-4-dehydro-beta-L-rhamnose <=> dTDP-L-rhamnose. dTDP-L-rhamnose + NADP+ <=> dTDP-4-dehydro-beta-L-rhamnose + NADPH + H+ (R02777, EC 1.1.1.133). Catalysed by dTDP-4-dehydrorhamnose reductase: rfbD (EPV75_08985).

Reaction sequence 10 (genes listed for only part of it)
1) Dimethylallyl diphosphate + Isopentenyl diphosphate <=> Geranyl diphosphate. Dimethylallyl diphosphate + Isopentenyl diphosphate <=> Diphosphate + Geranyl diphosphate (R01658, EC 2.5.1.1). Catalysed by farnesyl diphosphate synthase: EPV75_07535.
2) Geranyl diphosphate + Isopentenyl diphosphate <=> trans,trans-Farnesyl diphosphate. Geranyl diphosphate + Isopentenyl diphosphate <=> Diphosphate + trans,trans-Farnesyl diphosphate (R02003, EC 2.5.1.10). Catalysed by farnesyl diphosphate synthase: EPV75_07535.
3) trans,trans-Farnesyl diphosphate + Isopentenyl diphosphate <=> Geranylgeranyl diphosphate. Reaction R02061. No gene is listed for this step.

Reaction sequence 11 (genes listed for only part of it)
1) GTP <=> 2,5-Diamino-6-(5-phospho-D-ribosylamino)pyrimidin-4(3H)-one. GTP + 4 H2O <=> Formate + 2,5-Diamino-6-(5-phospho-D-ribosylamino)pyrimidin-4(3H)-one + 2 Orthophosphate (R00425, EC 3.5.4.25). Catalysed by 3,4-dihydroxy 2-butanone 4-phosphate synthase / GTP cyclohydrolase II: ribB (EPV75_07585).
2) 2,5-Diamino-6-(5-phospho-D-ribosylamino)pyrimidin-4(3H)-one <=> 5-Amino-6-(5'-phosphoribosylamino)uracil. 2,5-Diamino-6-(5-phospho-D-ribosylamino)pyrimidin-4(3H)-one + H2O <=> 5-Amino-6-(5'-phosphoribosylamino)uracil + Ammonia (R03459, EC 3.5.4.26). Catalysed by diaminohydroxyphosphoribosylaminopyrimidine deaminase / 5-amino-6-(5-phosphoribosylamino)uracil reductase: ribD (EPV75_07595).
3) 5-Amino-6-(5'-phosphoribosylamino)uracil <=> 5-Amino-6-(5'-phospho-D-ribitylamino)uracil. 5-Amino-6-(5'-phospho-D-ribitylamino)uracil + NADP+ <=> 5-Amino-6-(5'-phosphoribosylamino)uracil + NADPH + H+ (R03458, EC 1.1.1.193). Catalysed by diaminohydroxyphosphoribosylaminopyrimidine deaminase / 5-amino-6-(5-phosphoribosylamino)uracil reductase: ribD.
4) 5-Amino-6-(5'-phospho-D-ribitylamino)uracil <=> 5-Amino-6-(1-D-ribitylamino)uracil. Reaction R07280. No gene is listed for this step.
5) New starting compound: D-Ribulose 5-phosphate <=> L-3,4-Dihydroxybutan-2-one 4-phosphate. D-Ribulose 5-phosphate <=> L-3,4-Dihydroxybutan-2-one 4-phosphate + Formate (R07281, EC 4.1.99.12). Catalysed by 3,4-dihydroxy 2-butanone 4-phosphate synthase / GTP cyclohydrolase II: ribB.
6) 5-Amino-6-(1-D-ribitylamino)uracil + L-3,4-Dihydroxybutan-2-one 4-phosphate <=> 6,7-Dimethyl-8-(D-ribityl)lumazine. 5-Amino-6-(1-D-ribitylamino)uracil + L-3,4-Dihydroxybutan-2-one 4-phosphate <=> 6,7-Dimethyl-8-(D-ribityl)lumazine + 2 H2O + Orthophosphate (R04457, EC 2.5.1.78). Catalysed by 6,7-dimethyl-8-ribityllumazine synthase: EPV75_07580.
7) 6,7-Dimethyl-8-(D-ribityl)lumazine <=> Riboflavin. 2 6,7-Dimethyl-8-(D-ribityl)lumazine <=> Riboflavin + 5-Amino-6-(1-D-ribitylamino)uracil (R00066, EC 2.5.1.9). Catalysed by riboflavin synthase: EPV75_07590.
8) Riboflavin <=> FMN. ATP + Riboflavin <=> ADP + FMN (R00549, EC 2.7.1.26). Catalysed by riboflavin kinase / FMN adenylyltransferase: EPV75_03090.
9) FMN <=> FAD. ATP + FMN <=> Diphosphate + FAD (R00161, EC 2.7.7.2). Catalysed by riboflavin kinase / FMN adenylyltransferase: EPV75_03090.

Reaction sequence 12 (genes listed for only part of it)
1) L-Aspartate <=> 4-Phospho-L-aspartate. Reaction R00480 (EPV75_03220, EPV75_08520), as in step 1 of reaction sequence 7.
2) 4-Phospho-L-aspartate <=> L-Aspartate 4-semialdehyde. Reaction R02291 (EPV75_04555), as in step 2 of reaction sequence 7.
3) L-Aspartate 4-semialdehyde <=> (2S,4S)-4-Hydroxy-2,3,4,5-tetrahydrodipicolinate. L-Aspartate 4-semialdehyde + Pyruvate <=> (2S,4S)-4-Hydroxy-2,3,4,5-tetrahydrodipicolinate + H2O (R10147, EC 4.3.3.7). Catalysed by 4-hydroxy-tetrahydrodipicolinate synthase: EPV75_08375.
4) (2S,4S)-4-Hydroxy-2,3,4,5-tetrahydrodipicolinate <=> 2,3,4,5-Tetrahydrodipicolinate. 2,3,4,5-Tetrahydrodipicolinate + NAD+ + H2O <=> (2S,4S)-4-Hydroxy-2,3,4,5-tetrahydrodipicolinate + NADH + H+ (R04198, EC 1.17.1.8). Catalysed by 4-hydroxy-tetrahydrodipicolinate reductase: EPV75_04890. Alternatively: 2,3,4,5-Tetrahydrodipicolinate + NADP+ + H2O <=> (2S,4S)-4-Hydroxy-2,3,4,5-tetrahydrodipicolinate + NADPH + H+ (R04199, EC 1.17.1.8). Catalysed by 4-hydroxy-tetrahydrodipicolinate reductase: EPV75_04890.
5) 2,3,4,5-Tetrahydrodipicolinate <=> LL-2,6-Diaminoheptanedioate. Reaction R07613. No gene is listed for this step.
6) LL-2,6-Diaminoheptanedioate <=> meso-2,6-Diaminoheptanedioate (R02735, EC 5.1.1.7). Catalysed by diaminopimelate epimerase: EPV75_02655.
7) meso-2,6-Diaminoheptanedioate <=> L-Lysine. meso-2,6-Diaminoheptanedioate <=> L-Lysine + CO2 (R00451, EC 4.1.1.20). Catalysed by diaminopimelate decarboxylase: lysA (EPV75_10190).

Reaction sequence 13 (genes listed for only part of it)
1) Chorismate <=> 4-Hydroxybenzoate. 4-Hydroxybenzoate + Pyruvate <=> Chorismate (R01302, EC 4.1.3.40). Catalysed by chorismate lyase: EPV75_11865.
2) 4-Hydroxybenzoate + all-trans-Polyprenyl diphosphate <=> 4-Hydroxy-3-polyprenylbenzoate. all-trans-Polyprenyl diphosphate + 4-Hydroxybenzoate <=> 4-Hydroxy-3-polyprenylbenzoate + Diphosphate (R05000, EC 2.5.1.39). Catalysed by 4-hydroxybenzoate polyprenyltransferase: EPV75_11905.
3) 4-Hydroxy-3-polyprenylbenzoate <=> 2-Polyprenylphenol. Reaction R04985. No gene is listed for this step.
4) 2-Polyprenylphenol <=> 2-Polyprenyl-6-hydroxyphenol. 2-Polyprenylphenol + NADPH + H+ + Oxygen <=> 2-Polyprenyl-6-hydroxyphenol + NADP+ + H2O (R08768, EC 1.14.13.240). Catalysed by 2-polyprenylphenol 6-hydroxylase: EPV75_08400.
5) 2-Polyprenyl-6-hydroxyphenol <=> 2-Polyprenyl-6-methoxyphenol. 2-Polyprenyl-6-hydroxyphenol + S-Adenosyl-L-methionine <=> 2-Polyprenyl-6-methoxyphenol + S-Adenosyl-L-homocysteine (R08769, EC 2.1.1.222). Catalysed by 2-polyprenyl-6-hydroxyphenyl methylase / 3-demethylubiquinone-9 3-methyltransferase: ubiG (EPV75_06555).
6) 2-Polyprenyl-6-methoxyphenol <=> 2-Methoxy-6-all-trans-polyprenyl-1,4-benzoquinol. 2-Polyprenyl-6-methoxyphenol + Oxygen <=> 2-Methoxy-6-all-trans-polyprenyl-1,4-benzoquinol + H2O (R12658, EC 1.14.13.-). Catalysed by 2-octaprenyl-6-methoxyphenol hydroxylase: EPV75_08405.
7) 2-Methoxy-6-all-trans-polyprenyl-1,4-benzoquinol <=> 5-Methoxy-2-methyl-3-(all-trans-polyprenyl)benzene-1,4-diol. S-Adenosyl-L-methionine + 2-Methoxy-6-all-trans-polyprenyl-1,4-benzoquinol <=> S-Adenosyl-L-homocysteine + 5-Methoxy-2-methyl-3-(all-trans-polyprenyl)benzene-1,4-diol (R09737, EC 2.1.1.201). Catalysed by demethylmenaquinone methyltransferase / 2-methoxy-6-polyprenyl-1,4-benzoquinol methylase: ubiE (EPV75_02640).
8) 5-Methoxy-2-methyl-3-(all-trans-polyprenyl)benzene-1,4-diol <=> 3-Demethylubiquinol. Reaction R12067. No gene is listed for this step.
9) 3-Demethylubiquinol <=> Ubiquinol. S-Adenosyl-L-methionine + 3-Demethylubiquinol <=> S-Adenosyl-L-homocysteine + Ubiquinol (R12657, EC 2.1.1.64). Catalysed by 2-polyprenyl-6-hydroxyphenyl methylase / 3-demethylubiquinone-9 3-methyltransferase: ubiG.

Reaction sequence 14 (genes listed for only part of it)
1) Acetyl-CoA <=> Acetoacetyl-CoA. Reaction R00238. No gene is listed for this step.
2) Acetoacetyl-CoA + Acetyl-CoA <=> (S)-3-Hydroxy-3-methylglutaryl-CoA. (S)-3-Hydroxy-3-methylglutaryl-CoA + CoA <=> Acetyl-CoA + H2O + Acetoacetyl-CoA (R01978, EC 2.3.3.10). Catalysed by hydroxymethylglutaryl-CoA synthase: EPV75_09295.
3) (S)-3-Hydroxy-3-methylglutaryl-CoA <=> (R)-Mevalonate. (R)-Mevalonate + CoA + 2 NADP+ <=> (S)-3-Hydroxy-3-methylglutaryl-CoA + 2 NADPH + 2 H+ (R02082, EC 1.1.1.34). Catalysed by hydroxymethylglutaryl-CoA reductase (NADPH): EPV75_09285.
4) (R)-Mevalonate <=> (R)-5-Phosphomevalonate. ATP + (R)-Mevalonate <=> ADP + (R)-5-Phosphomevalonate (R02245, EC 2.7.1.36). Catalysed by mevalonate kinase: EPV75_09315, EPV75_09320.
5) (R)-5-Phosphomevalonate <=> (R)-5-Diphosphomevalonate. Reaction R03245. No gene is listed for this step.
6) (R)-5-Diphosphomevalonate <=> Isopentenyl diphosphate. ATP + (R)-5-Diphosphomevalonate <=> ADP + Orthophosphate + Isopentenyl diphosphate + CO2 (R01121, EC 4.1.1.33). Catalysed by diphosphomevalonate decarboxylase: mvaD (EPV75_09325).
7) Isopentenyl diphosphate <=> Dimethylallyl diphosphate (R01123, EC 5.3.3.2). Catalysed by isopentenyl-diphosphate Delta-isomerase: EPV75_09290.

Reaction sequence 15 (genes listed for only part of it)
1) Ammonia <=> L-Glutamine. ATP + L-Glutamate + Ammonia <=> ADP + Orthophosphate + L-Glutamine (R00253, EC 6.3.1.2). Catalysed by glutamine synthetase: glnA (EPV75_03300), glnT (EPV75_09785), glnT (EPV75_10270).
2) L-Glutamine <=> Carbamoyl phosphate. 2 ATP + L-Glutamine + HCO3- + H2O <=> 2 ADP + Orthophosphate + L-Glutamate + Carbamoyl phosphate (R00575, EC 6.3.5.5). Catalysed by carbamoyl-phosphate synthase large subunit: EPV75_04940; carbamoyl-phosphate synthase small subunit: EPV75_04935.
3) Carbamoyl phosphate <=> L-Citrulline. Carbamoyl phosphate + L-Ornithine <=> Orthophosphate + L-Citrulline (R01398, EC 2.1.3.3). Catalysed by ornithine carbamoyltransferase: argF (EPV75_03280).
4) L-Citrulline <=> N-(L-Arginino)succinate. ATP + L-Citrulline + L-Aspartate <=> AMP + Diphosphate + N-(L-Arginino)succinate (R01954, EC 6.3.4.5). Catalysed by argininosuccinate synthase: EPV75_05105.
5) N-(L-Arginino)succinate <=> L-Arginine. N-(L-Arginino)succinate <=> Fumarate + L-Arginine (R01086, EC 4.3.2.1). Catalysed by argininosuccinate lyase: argH (EPV75_00780).
6) L-Arginine <=> CO2 + Ammonia. Reaction R13308. No gene is listed for this step.

Reaction sequence 16 (genes listed for only part of it)
1) L-Valine <=> 3-Methyl-2-oxobutanoic acid. Reaction R01214 (EPV75_03290, ilvE), as in step 5 of reaction sequence 1.
2) 3-Methyl-2-oxobutanoic acid <=> 2-Dehydropantoate. 5,10-Methylenetetrahydrofolate + 3-Methyl-2-oxobutanoic acid + H2O <=> Tetrahydrofolate + 2-Dehydropantoate (R01226, EC 2.1.2.11). Catalysed by 3-methyl-2-oxobutanoate hydroxymethyltransferase: panB (EPV75_08205).
3) 2-Dehydropantoate <=> (R)-Pantoate. Reaction R02472. No gene is listed for this step.
4) New starting compound: L-Aspartate <=> beta-Alanine. L-Aspartate <=> beta-Alanine + CO2 (R00489, EC 4.1.1.11). Catalysed by aspartate 1-decarboxylase: EPV75_08185.
5) (R)-Pantoate + beta-Alanine <=> Pantothenate. ATP + (R)-Pantoate + beta-Alanine <=> AMP + Diphosphate + Pantothenate (R02473, EC 6.3.2.1). Catalysed by pantoate--beta-alanine ligase: EPV75_08200.

Reaction sequence 17 (genes listed for only part of it)
1) D-Glucose 1-phosphate <=> ADP-glucose. ATP + D-Glucose 1-phosphate <=> Diphosphate + ADP-glucose (R00948, EC 2.7.7.27). Catalysed by glucose-1-phosphate adenylyltransferase: glgC (EPV75_03155).
2) ADP-glucose <=> Amylose. ADP-glucose + Amylose <=> ADP + Amylose (R02421, EC 2.4.1.21). Catalysed by starch synthase: glgA (EPV75_03175).
3) Amylose <=> Starch (R02110, EC 2.4.1.18). Catalysed by 1,4-alpha-glucan branching enzyme: glgB (EPV75_03170).
4) Starch <=> Maltodextrin. Reaction R11261. No gene is listed for this step.
5) Maltodextrin <=> 1-alpha-D-[(1->4)-alpha-D-Glucosyl](n-1)-alpha-D-glucopyranoside. Reaction R01824. No gene is listed for this step.
6) 1-alpha-D-[(1->4)-alpha-D-Glucosyl](n-1)-alpha-D-glucopyranoside <=> alpha,alpha-Trehalose. Reaction R11256. No gene is listed for this step.

Further reactions
- D-Ribulose 1,5-bisphosphate <=> 2-Phosphoglycolate + 3-Phospho-D-glycerate. D-Ribulose 1,5-bisphosphate + Oxygen <=> 3-Phospho-D-glycerate + 2-Phosphoglycolate (R03140, EC 4.1.1.39). Catalysed by ribulose-bisphosphate carboxylase large chain: EPV75_02750, EPV75_02765, EPV75_09120; ribulose-bisphosphate carboxylase small chain: EPV75_02770, EPV75_09115.
- 2-Phosphoglycolate <=> Glycolate. 2-Phosphoglycolate + H2O <=> Glycolate + Orthophosphate (R01334, EC 3.1.3.18). Catalysed by phosphoglycolate phosphatase: EPV75_01840, EPV75_03960.
- Glycine <=> L-Serine. 5,10-Methylenetetrahydrofolate + Glycine + H2O <=> Tetrahydrofolate + L-Serine (R00945, EC 2.1.2.1). Catalysed by glycine hydroxymethyltransferase: EPV75_07605.
- Glycine <=> Ammonia. Glycine + Tetrahydrofolate + NAD+ <=> 5,10-Methylenetetrahydrofolate + Ammonia + CO2 + NADH + H+ (R01221, EC 1.4.1.27). Catalysed by dihydrolipoyl dehydrogenase: lpdA (EPV75_05670), EPV75_07995; glycine cleavage system T protein (aminomethyltransferase): EPV75_09235; glycine cleavage system H protein: gcvH (EPV75_10205).
- 1,4-Dihydroxy-2-naphthoate + all-trans-Polyprenyl diphosphate <=> Demethylmenaquinol. all-trans-Polyprenyl diphosphate + 1,4-Dihydroxy-2-naphthoate <=> Demethylmenaquinol + Diphosphate + CO2 (R10757, EC 2.5.1.74). Catalysed by 1,4-dihydroxy-2-naphthoate polyprenyltransferase: EPV75_07195.
- Demethylmenaquinol <=> Menaquinol. Demethylmenaquinol + S-Adenosyl-L-methionine <=> Menaquinol + S-Adenosyl-L-homocysteine (R09736, EC 2.1.1.163). Catalysed by demethylmenaquinone methyltransferase / 2-methoxy-6-polyprenyl-1,4-benzoquinol methylase: ubiE.
- 3,4-Dihydroxy-L-phenylalanine <=> 4,5-seco-Dopa. 3,4-Dihydroxy-L-phenylalanine + Oxygen <=> 4,5-seco-Dopa (R08836, EC 1.13.11.-). Catalysed by 4,5-DOPA dioxygenase extradiol: ygiD (EPV75_04495).
- D-Mannose 6-phosphate <=> D-Mannose 1-phosphate (R01818, EC 5.4.2.8). Catalysed by phosphomannomutase / phosphoglucomutase: EPV75_10510.
- Anthraniloyl-CoA <=> 2-Methylquinolin-4-ol. Anthraniloyl-CoA + 2 Malonyl-CoA <=> 2-Methylquinolin-4-ol + 3 CO2 + 3 CoA (R12049, EC 2.3.1.-). Catalysed by acyl carrier protein: EPV75_00200, EPV75_04000.
- Indoleglycerol phosphate <=> Indole. Indoleglycerol phosphate <=> Indole + D-Glyceraldehyde 3-phosphate (R02340, EC 4.2.1.20). Catalysed by tryptophan synthase alpha chain: EPV75_04575; tryptophan synthase beta chain: trpB.
- L-Methionine <=> S-Adenosyl-L-methionine. Orthophosphate + Diphosphate + S-Adenosyl-L-methionine <=> ATP + L-Methionine + H2O (R00177, EC 2.5.1.6). Catalysed by S-adenosylmethionine synthetase: EPV75_10040.
- Acetyl-CoA + Oxaloacetate <=> Citrate. Citrate + CoA <=> Acetyl-CoA + H2O + Oxaloacetate (R00351, EC 2.3.3.5). Catalysed by 2-methylcitrate synthase: EPV75_02240.
- Citrate <=> cis-Aconitate. Citrate <=> cis-Aconitate + H2O (R01325, EC 4.2.1.3). Catalysed by aconitate hydratase 2 / 2-methylisocitrate dehydratase: acnB (EPV75_06360).
- cis-Aconitate <=> Isocitrate. Isocitrate <=> cis-Aconitate + H2O (R01900, EC 4.2.1.3). Catalysed by aconitate hydratase 2 / 2-methylisocitrate dehydratase: acnB.
- L-Serine <=> O-Acetyl-L-serine. L-Serine + Acetyl-CoA <=> O-Acetyl-L-serine + CoA (R00586, EC 2.3.1.30). Catalysed by serine O-acetyltransferase: cysE (EPV75_03730).
- Chorismate <=> Prephenate (R01715, EC 5.4.99.5). Catalysed by chorismate mutase / prephenate dehydratase: pheA (EPV75_06570).
- Prephenate <=> Phenylpyruvate. Prephenate <=> Phenylpyruvate + H2O + CO2 (R01373, EC 4.2.1.51). Catalysed by chorismate mutase / prephenate dehydratase: pheA.
- Phenylpyruvate <=> L-Phenylalanine. L-Phenylalanine + 2-Oxoglutarate <=> Phenylpyruvate + L-Glutamate (R00694, EC 2.6.1.1, 2.6.1.9). Catalysed by aspartate aminotransferase: EPV75_09410; histidinol-phosphate aminotransferase: EPV75_03605, EPV75_06575.
- L-Arogenate <=> L-Phenylalanine. L-Arogenate <=> L-Phenylalanine + H2O + CO2 (R00691, EC 4.2.1.51). Catalysed by chorismate mutase / prephenate dehydratase: pheA.
- L-Glutamate + L-Cysteine => gamma-L-Glutamyl-L-cysteine. ATP + L-Glutamate + L-Cysteine <=> ADP + Orthophosphate + gamma-L-Glutamyl-L-cysteine (R00894, EC 6.3.2.2). Catalysed by glutamate---cysteine ligase: gshA (EPV75_10055).

The pathway described above: Biosynthesis of secondary metabolites - Hydrogenovibrio thermophilus
KEGG pathway htr01110
Class: Pathway map
